Path2Models BMID000000140543: Primary bile acid biosynthesis
Organism: Methanobrevibacter smithii (strain PS / ATCC 35061 / DSM 861)
2 reactions and 1 gene.
The model assigns no subsystems; reactions are grouped by the KEGG pathway of their KEGG reaction, so a group may be only a fragment of its pathway. Arrows are two-way because the pipeline did not curate directions.

1. Glycocholate amidohydrolase (MNXR5927_i), EC 3.5.1.24
   glycocholate + H2O <=> glycine + cholate  (intracellular)
   Genes: bsh [Msm_0986]
   KEGG R05835

2. Taurocholate amidohydrolase (MNXR35763_i), EC 3.5.1.24
   H2O + Taurocholate <=> taurine + cholate  (intracellular)
   Genes: bsh [Msm_0986]
   KEGG R02797